Organism: Cetobacterium somerae ATCC BAA-474
Category: Metabolite Pathway / Metabolic
Propagated by homology from SMP0001771

Description
Phospholipids are membrane components in E. coli. The major phospholipids of E. coli are phosphatidylethanolamine, phosphatidylglycerol, and cardiolipin. All phospholipids contain sn-glycerol-3-phosphate esterified with fatty acids at the sn-1 and sn-2 positions. The reaction starts from a glycerone phosphate (dihydroxyacetone phosphate) produced in glycolysis. The glycerone phosphate is transformed into an sn-glycerol 3-phosphate (glycerol 3 phosphate) by NADPH-driven glycerol-3-phosphate dehydrogenase. sn-Glycerol 3-phosphate is transformed to a 1-acyl-sn-glycerol 3-phosphate (lysophosphatidic acid). This can be achieved by an sn-glycerol-3-phosphate acyltransferase that interacts either with a long-chain acyl-CoA or with an acyl-[acp]. The 1-acyl-sn-glycerol 3-phosphate is transformed into a 1,2-diacyl-sn-glycerol 3-phosphate (phosphatidic acid) through a 1-acylglycerol-3-phosphate O-acyltransferase. This compound is then converted into a CPD-diacylglycerol through a CTP phosphatidate cytididyltransferase. CPD-diacylglycerol can be transformed either into an L-1-phosphatidylserine or an L-1-phosphatidylglycerol-phosphate through a phosphatidylserine synthase or a phosphatidylglycerophosphate synthase, respectively. The L-1-phosphatidylserine transforms into L-1-phosphatidylethanolamine through a phosphatidylserine decarboxylase. On the other hand, L-1-phosphatidylglycerol-phosphate gets transformed into an L-1-phosphatidyl-glycerol through a phosphatidylglycerophosphatase. These 2 products combine to produce a cardiolipin and an ethanolamine. The L-1 phosphatidyl-glycerol can also interact with cardiolipin synthase resulting in a glycerol and a cardiolipin.

Pathway: Phospholipid Biosynthesis CL(10:0/18:1(9Z)/10:0/18:1(9Z)) (SMP0559865)